Urea cycle in Escherichia coli DEC9B
Subsystem of AGORA2 Escherichia coli DEC9B, a genome-scale metabolic model of Escherichia coli DEC9B, version 2.01. It holds 9 reactions and 23 genes.

1. N-acetylglutamate synthase, EC 2.3.1.1
   Acetyl-CoA + L-glutamate → N-acetyl-L-glutamate(2-) + CoA + H+  (cytosol)
   Genes: BD08_RS08660 or WP_000237947.1

2. Acetylornithine deacetylase, reversible, EC 3.5.1.14, 3.5.1.16
   N(2)-acetyl-L-ornithine + H2O ⇌ Acetate + Ornithine  (cytosol)
   Genes: (WP_001298964.1 or BD08_RS02740) or WP_001277801.1 or (BD08_RS21425 or BD08_RS16515 or WP_000883047.1)

3. Glycine Amidinotransferase, Cytosolic, EC 2.1.4.1
   L-arginine + Glycine ⇌ guanidinoacetic acid + Ornithine  (cytosol)
   Genes: BD08_RS00280 or BD08_RS02790 or BD08_RS19800

4. ornithine carbamoyltransferase, EC 2.1.3.3
   Carbamoyl phosphate + Ornithine ⇌ L-citrulline + H+ + phosphate  (cytosol)
   Genes: WP_000012907.1 or BD08_RS01040

5. Ornithine Decarboxylase, EC 4.1.1.17
   H+ + Ornithine → CO2 + Putrescine  (cytosol)
   Genes: (BD08_RS07875 or WP_000839764.1 or BD08_RS20570 or WP_001342032.1) or (BD08_RS08555 or WP_001120706.1)

6. Spermidine Synthase, EC 2.5.1.16
   S-Adenosylmethioninamine + Putrescine → 5-Methylthioadenosine + H+ + Spermidine  (cytosol)
   Genes: BD08_RS23375

7. N-acetyl-g-glutamyl-phosphate reductase, EC 1.2.1.38
   2-acetamido-5-oxopentanoate + NADP+ + phosphate ⇌ N-acetyl-L-gamma-glutamyl phosphate(3-) + H+ + NADPH  (cytosol)
   Genes: BD08_RS02735 or WP_000935363.1

8. L-Glutamate 5-Semialdehyde Dehydratase (Spontaneous)
   L-Glutamate 5-semialdehyde → 1-Pyrroline-5-carboxylate + H2O + H+  (cytosol)

9. L-Glutamine:Pyruvate Aminotransferase, EC 2.6.1.15
   L-glutamine + Pyruvate → 2-oxoglutaramate + L-alanine  (cytosol)
   Genes: WP_000069219.1